One subsystem of Path2Models BMID000000140287, a genome-scale metabolic model of Saccharomonospora viridis (strain ATCC 15386 / DSM 43017 / JCM 3036 / NBRC 12207 / P101): 2 reactions and 5 genes.
The model assigns no subsystems; reactions are grouped by the KEGG pathway of their KEGG reaction, so a group may be only a fragment of its pathway. Arrows are two-way because the pipeline did not curate directions.

1. L-tyrosine:2-oxoglutarate aminotransferase, EC 2.6.1.1, 2.6.1.5, 2.6.1.57, 2.6.1.9
   2-oxoglutarate + L-tyrosine zwitterion ⇌ 3-(4-hydroxyphenyl)pyruvate + L-glutamate  (intracellular)
   Genes: Svir_23570 or Svir_01830 or Svir_10880
   KEGG R00734

2. Prephenate:NAD+ oxidoreductase(decarboxylating), EC 1.3.1.12, 1.3.1.43, 1.3.1.52
   prephenate + NAD(+) ⇌ NADH(2-) + CO(2) + 3-(4-hydroxyphenyl)pyruvate  (intracellular)
   Genes: Svir_36910 or MetaCyc_GHAV_3675_MONOMER
   KEGG R01728

Genes: Svir_23570, Svir_01830, Svir_10880, Svir_36910, MetaCyc_GHAV_3675_MONOMER

Subsystem: Novobiocin biosynthesis